Gut microbiome atlas model msp_0744: Lysine biosynthesis
Organism: Acidaminococcus sp. CAG:542 (metagenomic species pangenome msp_0744)
17 reactions.
The model file names no subsystems; reactions are grouped by the subsystem or pathway that their identifiers have in BiGG, VMH, KEGG or MetaCyc, so a group may be only a fragment of its pathway.

1. L-2-Aminoadipate:2-oxoglutarate aminotransferase, EC 2.6.1.39
   2-Oxoglutarate + L-2-Aminoadipate <-> L-Glutamate + 2-Oxoadipate  (cytosol)

2. Acetyl-L,L-diaminopimelate aminotransferase, EC 2.6.1.-
   2-Oxoglutarate + N-acetyl-LL-2,6-diaminopimelate <-> L-Glutamate + L-2-Acetamido-6-oxopimelate  (cytosol)

3. N-Succinyl-L-2,6-diaminoheptanedioate:2-ocoglytarate, EC 2.6.1.17
   2-Oxoglutarate + N-Succinyl-L-2,6-diaminopimelate <-> L-Glutamate + N-Succinyl-L-2-amino-6-oxopimelate  (cytosol)

4. Acetyl-CoA:L-2,3,4,5-tetrahydrodipicolinate N2-acetyltransferase, EC 2.3.1.89
   H2O + Acetyl-CoA + tetrahydrodipicolinate <-> CoA + L-2-Acetamido-6-oxopimelate  (cytosol)

5. N6-Acetyl-LL-2,6-diaminoheptanedioate amidohydrolase, EC 3.5.1.47
   H2O + N-acetyl-LL-2,6-diaminopimelate -> Acetate + LL-2,6-Diaminopimelate  (cytosol)

6. N-Succinyl-LL-2,6-diaminoheptanedioate amidohydrolase, EC 3.5.1.18
   H2O + N-Succinyl-L-2,6-diaminopimelate <-> Succinate + LL-2,6-Diaminopimelate  (cytosol)

7. LL-2,6-Diaminoheptanedioate 2-epimerase, EC 5.1.1.7
   LL-2,6-Diaminopimelate <-> meso-2,6-Diaminopimelate  (cytosol)

8. meso-2,6-Diaminoheptanedioate carboxy-lyase, EC 4.1.1.20
   H+ + meso-2,6-Diaminopimelate -> CO2 + L-Lysine  (cytosol)

9. N6-(L-1,3-Dicarboxypropyl)-L-lysine:NAD+ oxidoreductase, EC 1.5.1.7
   NADH + 2-Oxoglutarate + L-Lysine + H+ -> H2O + NAD + Saccharopine  (cytosol)

10. meso-2,6-diaminoheptanedioate:NADP+ oxidoreductase (deaminating), EC 1.4.1.16
   H2O + NADP + meso-2,6-Diaminopimelate <-> NADPH + NH3 + H+ + L-2-Amino-6-oxopimelate  (cytosol)

11. UDP-N-acetylmuramoyl-L-alanyl-D-glutamate:meso-2,6-, EC 6.3.2.13
   ATP + meso-2,6-Diaminopimelate + UDP-N-acetylmuramoyl-L-alanyl-D-glutamate -> ADP + Phosphate + H+ + UDP-N-acetylmuramoyl-L-alanyl-D-gamma-glutamyl-meso-2-6-diaminopimelate  (cytosol)

12. UDP-N-acetylmuramoyl-L-alanyl-D-glutamyl-meso-2,6-, EC 6.3.2.10, 6.3.2.15
   ATP + Ala-Ala + UDP-N-acetylmuramoyl-L-alanyl-D-gamma-glutamyl-meso-2-6-diaminopimelate -> ADP + Phosphate + H+ + UDP-N-acetylmuramoyl-L-alanyl-D-glutamyl-6-carboxy-L-lysyl-D-alanyl- D-alanine  (cytosol)

13. LL-2,6-diaminoheptanedioate:2-oxoglutarate aminotransferase, EC 2.6.1.83
   2-Oxoglutarate + LL-2,6-Diaminopimelate -> H2O + L-Glutamate + H+ + tetrahydrodipicolinate  (cytosol)

14. 2,3,4,5-Tetrahydrodipicolinate:NAD+ oxidoreductase, EC 1.3.1.26
   NAD + tetrahydrodipicolinate <-> NADH + H+ + Dihydrodipicolinate  (cytosol)

15. 2,3,4,5-Tetrahydrodipicolinate:NADP+ oxidoreductase, EC 1.3.1.26
   NADP + tetrahydrodipicolinate <-> NADPH + H+ + Dihydrodipicolinate  (cytosol)

16. 2-Hydroxybutane-1,2,4-tricarboxylate hydro-lyase, EC 4.2.1.36, 4.2.1.79
   Homocitrate <-> H2O + cis-Homoaconitate  (cytosol)

17. Homoisocitrate hydro-lyase, EC 4.2.1.36
   Homoisocitrate <-> H2O + cis-Homoaconitate  (cytosol)